A KEGG organism pathway
Organism: Theileria orientalis (Eukaryotes > Protists > Alveolates > Apicomplexans)
Projected from a reference pathway through KEGG orthologs, so not all of it need apply to this organism.

Reaction sequence 1 (genes listed for only part of it):
(1) D-Glyceraldehyde 3-phosphate + Pyruvate <=> 1-Deoxy-D-xylulose 5-phosphate. Pyruvate + D-Glyceraldehyde 3-phosphate <=> 1-Deoxy-D-xylulose 5-phosphate + CO2 (R05636, EC 2.2.1.7). Catalysed by 1-deoxy-D-xylulose-5-phosphate synthase: TOT_010000496.
(2) 1-Deoxy-D-xylulose 5-phosphate <=> 2-C-Methyl-D-erythritol 4-phosphate. 2-C-Methyl-D-erythritol 4-phosphate + NADP+ <=> 1-Deoxy-D-xylulose 5-phosphate + NADPH + H+ (R05688, EC 1.1.1.267). Catalysed by 1-deoxy-D-xylulose-5-phosphate reductoisomerase: TOT_020001022.
(3) 2-C-Methyl-D-erythritol 4-phosphate <=> 4-(Cytidine 5'-diphospho)-2-C-methyl-D-erythritol. Reaction R05633. No gene is listed for this step.
(4) 4-(Cytidine 5'-diphospho)-2-C-methyl-D-erythritol <=> 2-Phospho-4-(cytidine 5'-diphospho)-2-C-methyl-D-erythritol. 4-(Cytidine 5'-diphospho)-2-C-methyl-D-erythritol + ATP <=> 2-Phospho-4-(cytidine 5'-diphospho)-2-C-methyl-D-erythritol + ADP (R05634, EC 2.7.1.148). Catalysed by 4-diphosphocytidyl-2-C-methyl-D-erythritol kinase: TOT_020000703.
(5) 2-Phospho-4-(cytidine 5'-diphospho)-2-C-methyl-D-erythritol <=> 2-C-Methyl-D-erythritol 2,4-cyclodiphosphate. 2-Phospho-4-(cytidine 5'-diphospho)-2-C-methyl-D-erythritol <=> 2-C-Methyl-D-erythritol 2,4-cyclodiphosphate + CMP (R05637, EC 4.6.1.12). Catalysed by 2-C-methyl-D-erythritol 2,4-cyclodiphosphate synthase: TOT_030000487.
(6) 2-C-Methyl-D-erythritol 2,4-cyclodiphosphate <=> 1-Hydroxy-2-methyl-2-butenyl 4-diphosphate. 2-C-Methyl-D-erythritol 2,4-cyclodiphosphate + 2 Reduced ferredoxin <=> 1-Hydroxy-2-methyl-2-butenyl 4-diphosphate + H2O + 2 Oxidized ferredoxin (R08689, EC 1.17.7.1). Catalysed by (E)-4-hydroxy-3-methylbut-2-enyl-diphosphate synthase: TOT_020000653. Alternatively: 1-Hydroxy-2-methyl-2-butenyl 4-diphosphate + H2O + Oxidized flavodoxin <=> 2-C-Methyl-D-erythritol 2,4-cyclodiphosphate + Reduced flavodoxin (R10859, EC 1.17.7.3). Catalysed by (E)-4-hydroxy-3-methylbut-2-enyl-diphosphate synthase: TOT_020000653.
(7) 1-Hydroxy-2-methyl-2-butenyl 4-diphosphate <=> Isopentenyl diphosphate. 1-Hydroxy-2-methyl-2-butenyl 4-diphosphate + 2 Reduced ferredoxin + 2 H+ <=> Isopentenyl diphosphate + 2 Oxidized ferredoxin + H2O (R05884, EC 1.17.7.4). Catalysed by 4-hydroxy-3-methylbut-2-en-1-yl diphosphate reductase: TOT_030000198.
(8) Isopentenyl diphosphate <=> Dimethylallyl diphosphate. Reaction R01123. No gene is listed for this step.

Further reactions:
- L-Glutamate <=> L-Glutamyl-tRNA(Glu). tRNA(Glu) + L-Glutamate + ATP <=> L-Glutamyl-tRNA(Glu) + Diphosphate + AMP (R05578, EC 6.1.1.17). Catalysed by glutamyl-tRNA synthetase: TOT_010000686, TOT_010001344.
- Glycine <=> L-Serine. 5,10-Methylenetetrahydrofolate + Glycine + H2O <=> Tetrahydrofolate + L-Serine (R00945, EC 2.1.2.1). Catalysed by glycine hydroxymethyltransferase: TOT_010000349.
- Glycine <=> Ammonia. Glycine + Tetrahydrofolate + NAD+ <=> 5,10-Methylenetetrahydrofolate + Ammonia + CO2 + NADH + H+ (R01221, EC 1.4.1.27). Catalysed by dihydrolipoyl dehydrogenase: TOT_030000617.
- Riboflavin <=> FMN. ATP + Riboflavin <=> ADP + FMN (R00549, EC 2.7.1.26). Catalysed by riboflavin kinase / FMN hydrolase: TOT_010000448.
- FMN <=> FAD. ATP + FMN <=> Diphosphate + FAD (R00161, EC 2.7.7.2). Catalysed by FAD synthetase: TOT_030000776.
- 2-Methoxy-6-all-trans-polyprenyl-1,4-benzoquinol <=> 5-Methoxy-2-methyl-3-(all-trans-polyprenyl)benzene-1,4-diol. S-Adenosyl-L-methionine + 2-Methoxy-6-all-trans-polyprenyl-1,4-benzoquinol <=> S-Adenosyl-L-homocysteine + 5-Methoxy-2-methyl-3-(all-trans-polyprenyl)benzene-1,4-diol (R09737, EC 2.1.1.201). Catalysed by 2-methoxy-6-polyprenyl-1,4-benzoquinol methylase: TOT_040000123.
- D-Fructose 6-phosphate <=> D-Mannose 6-phosphate. D-Mannose 6-phosphate <=> D-Fructose 6-phosphate (R00772, EC 5.3.1.8). Catalysed by mannose-6-phosphate isomerase: TOT_040000061.
- D-Mannose 6-phosphate <=> D-Mannose 1-phosphate (R01818, EC 5.4.2.8). Catalysed by phosphomannomutase: TOT_010000740.
- D-Mannose 1-phosphate <=> GDP-mannose. GTP + D-Mannose 1-phosphate <=> Diphosphate + GDP-mannose (R00885, EC 2.7.7.13). Catalysed by mannose-1-phosphate guanylyltransferase: TOT_020000622.
- L-Methionine <=> S-Adenosyl-L-methionine. Orthophosphate + Diphosphate + S-Adenosyl-L-methionine <=> ATP + L-Methionine + H2O (R00177, EC 2.5.1.6). Catalysed by S-adenosylmethionine synthetase: TOT_040000049.
- Acetyl-CoA + Oxaloacetate <=> Citrate. Citrate + CoA <=> Acetyl-CoA + H2O + Oxaloacetate (R00351, EC 2.3.3.1). Catalysed by citrate synthase: TOT_020000652.
- Citrate <=> cis-Aconitate. Citrate <=> cis-Aconitate + H2O (R01325, EC 4.2.1.3). Catalysed by aconitate hydratase: TOT_010000992.
- cis-Aconitate <=> Isocitrate. Isocitrate <=> cis-Aconitate + H2O (R01900, EC 4.2.1.3). Catalysed by aconitate hydratase: TOT_010000992.
- L-Glutamine <=> Carbamoyl phosphate. 2 ATP + L-Glutamine + HCO3- + H2O <=> 2 ADP + Orthophosphate + L-Glutamate + Carbamoyl phosphate (R00575, EC 6.3.5.5). Catalysed by carbamoyl-phosphate synthase: TOT_030000951.
- Isopentenyl diphosphate + Dimethylallyl diphosphate <=> Geranyl diphosphate. Dimethylallyl diphosphate + Isopentenyl diphosphate <=> Diphosphate + Geranyl diphosphate (R01658, EC 2.5.1.1). Catalysed by farnesyl diphosphate synthase: TOT_030000025.
- Isopentenyl diphosphate + Geranyl diphosphate <=> trans,trans-Farnesyl diphosphate. Geranyl diphosphate + Isopentenyl diphosphate <=> Diphosphate + trans,trans-Farnesyl diphosphate (R02003, EC 2.5.1.10). Catalysed by farnesyl diphosphate synthase: TOT_030000025.
- Phenylpyruvate <=> L-Phenylalanine. L-Phenylalanine + 2-Oxoglutarate <=> Phenylpyruvate + L-Glutamate (R00694, EC 2.6.1.1). Catalysed by aspartate aminotransferase, cytoplasmic: TOT_020000031.
- trans,trans-Farnesyl diphosphate <=> ditrans,polycis-Polyprenyl diphosphate. trans,trans-Farnesyl diphosphate + n Isopentenyl diphosphate <=> ditrans,polycis-Polyprenyl diphosphate + n Diphosphate (R05556, EC 2.5.1.87). Catalysed by ditrans,polycis-polyprenyl diphosphate synthase: TOT_030000431.
- trans,trans-Farnesyl diphosphate <=> S-Farnesyl protein. trans,trans-Farnesyl diphosphate + Protein-cysteine <=> S-Farnesyl protein + Diphosphate (R09844, EC 2.5.1.58). Catalysed by protein farnesyltransferase subunit beta: TOT_020000747; protein farnesyltransferase/geranylgeranyltransferase type-1 subunit alpha: TOT_030000161.
- S-Farnesyl protein <=> Protein C-terminal S-farnesyl-L-cysteine. S-Farnesyl protein + H2O <=> Protein C-terminal S-farnesyl-L-cysteine + Peptide (R09845, EC 3.4.24.84). Catalysed by STE24 endopeptidase: TOT_020000952, TOT_020000954, TOT_020000955, TOT_020000957.
- Acetate <=> Acetyl-CoA. ATP + Acetate + CoA <=> AMP + Diphosphate + Acetyl-CoA (R00235, EC 6.2.1.1). Catalysed by acetyl-CoA synthetase: TOT_040000682.
- L-Aspartate <=> Oxaloacetate. L-Aspartate + 2-Oxoglutarate <=> Oxaloacetate + L-Glutamate (R00355, EC 2.6.1.1). Catalysed by aspartate aminotransferase, cytoplasmic: TOT_020000031.
- Oxaloacetate <=> Phosphoenolpyruvate. ATP + Oxaloacetate <=> ADP + Phosphoenolpyruvate + CO2 (R00341, EC 4.1.1.49). Catalysed by phosphoenolpyruvate carboxykinase (ATP): TOT_010000431.
- Pyruvate <=> Phosphoenolpyruvate. ATP + Pyruvate <=> ADP + Phosphoenolpyruvate (R00200, EC 2.7.1.40). Catalysed by pyruvate kinase: TOT_020000122, TOT_040000325.
- Pyruvate <=> Acetyl-CoA. Pyruvate + CoA + NAD+ <=> Acetyl-CoA + CO2 + NADH + H+ (R00209, EC 1.2.1.104). Catalysed by dihydrolipoyl dehydrogenase: TOT_030000617.
- L-Tyrosine <=> 3-(4-Hydroxyphenyl)pyruvate. L-Tyrosine + 2-Oxoglutarate <=> 3-(4-Hydroxyphenyl)pyruvate + L-Glutamate (R00734, EC 2.6.1.1). Catalysed by aspartate aminotransferase, cytoplasmic: TOT_020000031.
- Dimethylallyl diphosphate <=> tRNA containing 6-isopentenyladenosine. Dimethylallyl diphosphate + tRNA adenine <=> Diphosphate + tRNA containing 6-isopentenyladenosine (R01122, EC 2.5.1.75). Catalysed by tRNA dimethylallyltransferase: TOT_010000394.
- Dimethylallyl diphosphate <=> 1-Hydroxy-2-methyl-2-butenyl 4-diphosphate. Dimethylallyl diphosphate + 2 Oxidized ferredoxin + H2O <=> 1-Hydroxy-2-methyl-2-butenyl 4-diphosphate + 2 Reduced ferredoxin + 2 H+ (R08210, EC 1.17.7.4). Catalysed by 4-hydroxy-3-methylbut-2-en-1-yl diphosphate reductase: TOT_030000198.
- 2-Oxoglutarate <=> Succinyl-CoA. 2-Oxoglutarate + CoA + NAD+ <=> Succinyl-CoA + CO2 + NADH + H+ (R08549, EC 1.2.1.105). Catalysed by 2-oxoglutarate dehydrogenase E1 component: TOT_030000747; dihydrolipoyl dehydrogenase: TOT_030000617; 2-oxoglutarate dehydrogenase E2 component (dihydrolipoamide succinyltransferase): TOT_010000241.
- Heme <=> Heme O. Heme + H2O + trans,trans-Farnesyl diphosphate <=> Heme O + Diphosphate (R07411, EC 2.5.1.141). Catalysed by heme o synthase: TOT_040000633.
- Heme O <=> Heme A. Heme O + H2O + 2 Acceptor <=> Heme A + 2 Reduced acceptor (R07412, EC 1.17.99.9). Catalysed by heme a synthase: TOT_030000234.
- 3-Phospho-D-glycerate <=> 3-Phospho-D-glyceroyl phosphate. ATP + 3-Phospho-D-glycerate <=> ADP + 3-Phospho-D-glyceroyl phosphate (R01512, EC 2.7.2.3). Catalysed by phosphoglycerate kinase: TOT_010000914.
- 2-Phospho-D-glycerate <=> Phosphoenolpyruvate. 2-Phospho-D-glycerate <=> Phosphoenolpyruvate + H2O (R00658, EC 4.2.1.11). Catalysed by enolase 1/2/3: TOT_040000220.
- 2-Phospho-D-glycerate <=> 3-Phospho-D-glycerate (R01518, EC 5.4.2.11). Catalysed by 2,3-bisphosphoglycerate-dependent phosphoglycerate mutase: TOT_040000230.
- Ammonia <=> L-Glutamine. L-Glutamine + H2O <=> L-Glutamate + Ammonia (R00256, EC 6.3.5.5). Catalysed by carbamoyl-phosphate synthase: TOT_030000951.
- ATP + Glycerol <=> ADP + sn-Glycerol 3-phosphate (R00847, EC 2.7.1.30). Catalysed by glycerol kinase: TOT_020000661.
- 1,2-Diacyl-sn-glycerol <=> Phosphatidate. Phosphatidate + H2O <=> 1,2-Diacyl-sn-glycerol + Orthophosphate (R02239, EC 3.1.3.4). Catalysed by phosphatidate phosphatase LPIN: TOT_040000455.
- Phosphatidate <=> CDP-diacylglycerol. CTP + Phosphatidate <=> Diphosphate + CDP-diacylglycerol (R01799, EC 2.7.7.41). Catalysed by phosphatidate cytidylyltransferase: TOT_040000880.
- Phosphatidate <=> 1-Acyl-sn-glycerol 3-phosphate. Phosphatidate + CoA <=> 1-Acyl-sn-glycerol 3-phosphate + Acyl-CoA (R02241, EC 2.3.1.51). Catalysed by 1-acyl-sn-glycerol-3-phosphate acyltransferase: TOT_020000716.
- 1,2-Diacyl-sn-glycerol <=> Phosphatidate. ATP + 1,2-Diacyl-sn-glycerol <=> ADP + Phosphatidate (R02240, EC 2.7.1.107). Catalysed by diacylglycerol kinase (ATP): TOT_020001061.
- Links Triacylglycerol and 1,2-Diacyl-sn-glycerol. Triacylglycerol + CoA <=> 1,2-Diacyl-sn-glycerol + Acyl-CoA (R02251, EC 2.3.1.20). Catalysed by diacylglycerol O-acyltransferase 1: TOT_010000236.
- Phosphatidylethanolamine <=> 1,2-Diacyl-sn-glycerol. CDP-ethanolamine + 1,2-Diacyl-sn-glycerol <=> CMP + Phosphatidylethanolamine (R02057, EC 2.7.8.1). Catalysed by ethanolaminephosphotransferase: TOT_010001126.
- ADP <=> ATP. ATP + NDP <=> ADP + Nucleoside triphosphate (R00331, EC 2.7.4.6). Catalysed by nucleoside-diphosphate kinase: TOT_020000413.
- sn-Glycerol 3-phosphate <=> Glycerone phosphate. sn-Glycerol 3-phosphate + NAD+ <=> Glycerone phosphate + NADH + H+ (R00842, EC 1.1.1.8). Catalysed by glycerol-3-phosphate dehydrogenase (NAD+): TOT_010001237.
- sn-Glycerol 3-phosphate <=> Glycerone phosphate. sn-Glycerol 3-phosphate + FAD <=> Glycerone phosphate + FADH2 (R00848, EC 1.1.5.3). Catalysed by glycerol-3-phosphate dehydrogenase: TOT_030000139.
- sn-Glycerol 3-phosphate <=> 1-Acyl-sn-glycerol 3-phosphate. sn-Glycerol 3-phosphate + Acyl-CoA <=> 1-Acyl-sn-glycerol 3-phosphate + CoA (R00851, EC 2.3.1.15). Catalysed by glycerol-3-phosphate O-acyltransferase / dihydroxyacetone phosphate acyltransferase: TOT_010000204.
- 2-Polyprenyl-6-methoxy-1,4-benzoquinone <=> 2-Polyprenyl-3-methyl-6-methoxy-1,4-benzoquinone. 2-Polyprenyl-6-methoxy-1,4-benzoquinone + S-Adenosyl-L-methionine <=> 2-Polyprenyl-3-methyl-6-methoxy-1,4-benzoquinone + S-Adenosyl-L-homocysteine (R08774). Catalysed by 2-methoxy-6-polyprenyl-1,4-benzoquinol methylase: TOT_040000123.
- D-Fructose 6-phosphate <=> D-Fructose 1,6-bisphosphate. ATP + D-Fructose 6-phosphate <=> ADP + D-Fructose 1,6-bisphosphate (R00756, EC 2.7.1.11). Catalysed by 6-phosphofructokinase: TOT_020000567.
- D-Fructose 1,6-bisphosphate <=> Glycerone phosphate + D-Glyceraldehyde 3-phosphate (R01068, EC 4.1.2.13). Catalysed by fructose-bisphosphate aldolase, class I: TOT_010000093.
- D-Glyceraldehyde 3-phosphate <=> Glycerone phosphate (R01015, EC 5.3.1.1). Catalysed by triosephosphate isomerase (TIM): TOT_040000449.
- D-Glyceraldehyde 3-phosphate <=> 3-Phospho-D-glyceroyl phosphate. D-Glyceraldehyde 3-phosphate + Orthophosphate + NAD+ <=> 3-Phospho-D-glyceroyl phosphate + NADH + H+ (R01061, EC 1.2.1.12). Catalysed by glyceraldehyde 3-phosphate dehydrogenase (phosphorylating): TOT_040000571.
- D-Ribose 5-phosphate <=> 5-Phospho-alpha-D-ribose 1-diphosphate. ATP + D-Ribose 5-phosphate <=> AMP + 5-Phospho-alpha-D-ribose 1-diphosphate (R01049, EC 2.7.6.1). Catalysed by ribose-phosphate pyrophosphokinase: TOT_010001331.
- D-Ribose 5-phosphate <=> D-Ribulose 5-phosphate (R01056, EC 5.3.1.6). Catalysed by ribose 5-phosphate isomerase A: TOT_030000278.
- 2-Oxoadipate <=> Glutaryl-CoA. 2-Oxoadipate + CoA + NAD+ <=> Glutaryl-CoA + CO2 + NADH + H+ (R01933, EC 1.2.1.-). Catalysed by dihydrolipoyl dehydrogenase: TOT_030000617; 2-oxoglutarate dehydrogenase E2 component (dihydrolipoamide succinyltransferase): TOT_010000241.
- Isocitrate <=> Oxalosuccinate. Isocitrate + NADP+ <=> Oxalosuccinate + NADPH + H+ (R01899, EC 1.1.1.42). Catalysed by isocitrate dehydrogenase: TOT_040000942.
- Oxalosuccinate <=> 2-Oxoglutarate. Oxalosuccinate <=> 2-Oxoglutarate + CO2 (R00268, EC 1.1.1.42). Catalysed by isocitrate dehydrogenase: TOT_040000942.
- (S)-Malate <=> Oxaloacetate. (S)-Malate + Quinone <=> Oxaloacetate + Hydroquinone (R00361, EC 1.1.5.4). Catalysed by malate dehydrogenase (quinone): TOT_030000113.
- (S)-Malate <=> Fumarate. (S)-Malate <=> Fumarate + H2O (R01082, EC 4.2.1.2). Catalysed by fumarate hydratase, class I: TOT_030000784.
- alpha-D-Glucose 6-phosphate <=> beta-D-Glucose 6-phosphate (R02739, EC 5.3.1.9). Catalysed by glucose-6-phosphate isomerase: TOT_030000507.
- beta-D-Glucose 6-phosphate <=> D-Glucono-1,5-lactone 6-phosphate. beta-D-Glucose 6-phosphate + NADP+ <=> D-Glucono-1,5-lactone 6-phosphate + NADPH + H+ (R02736, EC 1.1.1.363, 1.1.1.49). Catalysed by glucose-6-phosphate 1-dehydrogenase: TOT_030000349.
- 6-Phospho-D-gluconate <=> D-Ribulose 5-phosphate. 6-Phospho-D-gluconate + NADP+ <=> D-Ribulose 5-phosphate + CO2 + NADPH + H+ (R01528, EC 1.1.1.44). Catalysed by 6-phosphogluconate dehydrogenase: TOT_010000180.
- 6-Phospho-D-gluconate <=> D-Ribulose 5-phosphate. 6-Phospho-D-gluconate + NAD+ <=> D-Ribulose 5-phosphate + CO2 + NADH + H+ (R10221, EC 1.1.1.343). Catalysed by 6-phosphogluconate dehydrogenase: TOT_010000180.
- beta-D-Glucose 6-phosphate <=> D-Glucono-1,5-lactone 6-phosphate. beta-D-Glucose 6-phosphate + NAD+ <=> D-Glucono-1,5-lactone 6-phosphate + NADH + H+ (R10907, EC 1.1.1.363). Catalysed by glucose-6-phosphate 1-dehydrogenase: TOT_030000349.
- alpha-D-Glucose 6-phosphate <=> beta-D-Fructose 6-phosphate (R02740, EC 5.3.1.9). Catalysed by glucose-6-phosphate isomerase: TOT_030000507.
- alpha-D-Glucose 6-phosphate <=> D-Fructose 6-phosphate (R13199, EC 5.3.1.9). Catalysed by glucose-6-phosphate isomerase: TOT_030000507.
- D-Glucose 6-phosphate <=> D-Glucose. ATP + D-Glucose <=> ADP + D-Glucose 6-phosphate (R00299, EC 2.7.1.1). Catalysed by hexokinase: TOT_010000037, TOT_010000039, TOT_010000041.
- D-Glucose 6-phosphate <=> D-Fructose 6-phosphate (R00771, EC 5.3.1.9). Catalysed by glucose-6-phosphate isomerase: TOT_030000507.
- Succinate <=> Succinyl-CoA. GTP + Succinate + CoA <=> GDP + Orthophosphate + Succinyl-CoA (R00432, EC 6.2.1.4). Catalysed by succinyl-CoA synthetase alpha subunit: TOT_040000930; succinyl-CoA synthetase beta subunit: TOT_010000670.
- Succinate <=> Succinyl-CoA. ITP + Succinate + CoA <=> IDP + Orthophosphate + Succinyl-CoA (R00727, EC 6.2.1.4). Catalysed by succinyl-CoA synthetase alpha subunit: TOT_040000930; succinyl-CoA synthetase beta subunit: TOT_010000670.
- Succinate <=> Fumarate. Quinone + Succinate <=> Hydroquinone + Fumarate (R02164, EC 1.3.5.1). Catalysed by succinate dehydrogenase (ubiquinone) flavoprotein subunit: TOT_030000615; succinate dehydrogenase (ubiquinone) iron-sulfur subunit: TOT_010000196.
- AMP <=> ADP. ATP + AMP <=> 2 ADP (R00127, EC 2.7.4.3). Catalysed by adenylate kinase: TOT_010000582; adenylate kinase: TOT_020000188.
- AMP <=> IMP. AMP + H2O <=> IMP + Ammonia (R00181, EC 3.5.4.6). Catalysed by AMP deaminase: TOT_030000388.
- IMP <=> Xanthosine 5'-phosphate. IMP + NAD+ + H2O <=> Xanthosine 5'-phosphate + NADH + H+ (R01130, EC 1.1.1.205). Catalysed by IMP dehydrogenase: TOT_030000630.
- beta-D-Glucose <=> beta-D-Glucose 6-phosphate. ATP + beta-D-Glucose <=> ADP + beta-D-Glucose 6-phosphate (R01600, EC 2.7.1.1). Catalysed by hexokinase: TOT_010000037, TOT_010000039, TOT_010000041.
- alpha-D-Glucose <=> alpha-D-Glucose 6-phosphate. ATP + alpha-D-Glucose <=> ADP + alpha-D-Glucose 6-phosphate (R01786, EC 2.7.1.1). Catalysed by hexokinase: TOT_010000037, TOT_010000039, TOT_010000041.
- Links (S)-2-Methylbutanoyl-CoA and CoA. (S)-2-Methylbutanoyl-CoA + Enzyme N6-(dihydrolipoyl)lysine <=> CoA + [Dihydrolipoyllysine-residue (2-methylpropanoyl)transferase] S-(2-methylbutanoyl)dihydrolipoyllysine (R03174, EC 2.3.1.168). Catalysed by 2-oxoisovalerate dehydrogenase E2 component (dihydrolipoyl transacylase): TOT_040000458.
- 1-(5'-Phosphoribosyl)-5-amino-4-(N-succinocarboxamide)-imidazole <=> 1-(5'-Phosphoribosyl)-5-amino-4-imidazolecarboxamide. 1-(5'-Phosphoribosyl)-5-amino-4-(N-succinocarboxamide)-imidazole <=> Fumarate + 1-(5'-Phosphoribosyl)-5-amino-4-imidazolecarboxamide (R04559, EC 4.3.2.2). Catalysed by adenylosuccinate lyase: TOT_030000900.
- Very-long-chain trans-2,3-dehydroacyl-CoA <=> Very-long-chain acyl-CoA. Very-long-chain acyl-CoA + NADP+ <=> Very-long-chain trans-2,3-dehydroacyl-CoA + NADPH + H+ (R10828, EC 1.3.1.93). Catalysed by very-long-chain enoyl-CoA reductase: TOT_030000211.
- D-Fructose <=> D-Fructose 6-phosphate. ATP + D-Fructose <=> ADP + D-Fructose 6-phosphate (R00760, EC 2.7.1.1). Catalysed by hexokinase: TOT_010000037, TOT_010000039, TOT_010000041.
- UDP-glucose <=> alpha,alpha'-Trehalose 6-phosphate. UDP-glucose + alpha-D-Glucose 6-phosphate <=> UDP + alpha,alpha'-Trehalose 6-phosphate (R02737, EC 2.4.1.15). Catalysed by trehalose 6-phosphate synthase/phosphatase: TOT_010000564.
- alpha,alpha'-Trehalose 6-phosphate <=> alpha,alpha-Trehalose. alpha,alpha'-Trehalose 6-phosphate + H2O <=> alpha,alpha-Trehalose + Orthophosphate (R02778, EC 3.1.3.12). Catalysed by trehalose 6-phosphate synthase/phosphatase: TOT_010000564.
- (S)-3-Methyl-2-oxopentanoic acid + Enzyme N6-(lipoyl)lysine <=> [Dihydrolipoyllysine-residue (2-methylpropanoyl)transferase] S-(2-methylbutanoyl)dihydrolipoyllysine + CO2 (R04225, EC 1.2.4.4). Catalysed by 2-oxoisovalerate dehydrogenase E1 component subunit alpha: TOT_040000205; 2-oxoisovalerate dehydrogenase E1 component subunit beta: TOT_010001324.
- Enzyme N6-(dihydrolipoyl)lysine + NAD+ <=> Enzyme N6-(lipoyl)lysine + NADH + H+ (R07618, EC 1.8.1.4). Catalysed by dihydrolipoyl dehydrogenase: TOT_030000617.

This pathway is Biosynthesis of secondary metabolites - Theileria orientalis.
KEGG pathway tot01110
Class: Pathway map
